Secondary transporters in an organism or community that the file does not name
Subsystem of SRR9222439.asm1 (Gibbons-Lab/2021_microbiome_course_data), a genome-scale metabolic model of an organism or community that the file does not name. It holds 6 reactions and 6 genes.
The model file names no subsystems; reactions are grouped by the subsystem or pathway that their identifiers have in BiGG, VMH, KEGG or MetaCyc, so a group may be only a fragment of its pathway.

1. ABG4t2
   4-aminobenzoate-glutamate [extracellular space] + H+ [extracellular space] => 4-aminobenzoate-glutamate [cytosol] + H+ [cytosol]
   Genes: k141_17_18

2. NAt6
   H+ [extracellular space] + Sodium [extracellular space] => H+ [cytosol] + Sodium [cytosol]
   Genes: k141_56_235

3. D sorbitol transport in via proton symport
   H+ [extracellular space] + D-Sorbitol [extracellular space] => H+ [cytosol] + D-Sorbitol [cytosol]

4. XANt3
   Uracil [extracellular space] + Xanthine [extracellular space] => Uracil [cytosol] + Xanthine [cytosol]
   Genes: k141_23_42

5. Major Facilitator(MFS) TCDB:2.A.18.6.3
   L-Aspartate [extracellular space] + Sodium [extracellular space] => L-Aspartate [cytosol] + Sodium [cytosol]
   Genes: k141_56_173 or k141_56_264

6. Major Facilitator(MFS) TCDB:2.A.1.14.6
   Sodium [extracellular space] + Phosphate [extracellular space] => Sodium [cytosol] + Phosphate [cytosol]
   Genes: k141_20_78

Genes: k141_17_18, k141_56_235, k141_23_42, k141_56_173, k141_56_264, k141_20_78